One subsystem of 1950450.0 (lanl/friendlyNets), a genome-scale metabolic model of Bacteroidales bacterium UBA2716: 8 reactions and 8 genes.
The model file names no subsystems; reactions are grouped by the subsystem or pathway that their identifiers have in BiGG, VMH, KEGG or MetaCyc, so a group may be only a fragment of its pathway.

1. D-Fructose 1-phosphate D-glyceraldehyde-3-phosphate-lyase, EC 4.1.2.13
   D-fructose-1-phosphate ⇌ D-Glyceraldehyde + Glycerone-phosphate  (cytosol)
   Genes: MDA3823259.1

2. D-Glucitol:NAD+ 2-oxidoreductase, EC 1.1.1.124, 1.1.1.138, 1.1.1.14
   Sorbitol + NAD ⇌ NADH + H+ + D-Fructose  (cytosol)
   Genes: MDA3823643.1

3. L-fucose aldose-ketose-isomerase, EC 5.3.1.25, 5.3.1.3
   L-Fucose ⇌ L-Fuculose  (cytosol)
   Genes: MDA3822173.1

4. L-Rhamnose ketol-isomerase, EC 5.3.1.14
   L-Rhamnose ⇌ L-Rhamnulose  (cytosol)
   Genes: MDA3823335.1

5. ATP:L-rhamnulose 1-phosphotransferase, EC 2.7.1.5
   L-Rhamnulose + ATP → L-Rhamnulose 1-phosphate + ADP + H+  (cytosol)
   Genes: MDA3823404.1

6. L-Rhamnose ketol-isomerase, EC 5.3.1.14
   beta-L-Rhamnose ⇌ L-Rhamnulose  (cytosol)
   Genes: MDA3823335.1

7. L-Rhamnose ketol-isomerase, EC 5.3.1.14
   alpha-L-Rhamnose ⇌ L-Rhamnulose  (cytosol)
   Genes: MDA3823335.1

8. D-Mannose 6-phosphate 1,6-phosphomutase, EC 5.4.2.8
   D-mannose-6-phosphate ⇌ D-Mannose1-phosphate  (cytosol)
   Genes: MDA3823099.1 or MDA3822558.1 or MDA3822175.1

Genes: MDA3823404.1, MDA3823259.1, MDA3823643.1, MDA3822173.1, MDA3823335.1, MDA3823099.1, MDA3822558.1, MDA3822175.1

Subsystem: Fructose and mannose metabolism